SRR9220169.asm1 (Gibbons-Lab/2021_microbiome_course_data): Secondary transporters
Organism: an organism or community that the file does not name
7 reactions and 6 genes.
The model file names no subsystems; reactions are grouped by the subsystem or pathway that their identifiers have in BiGG, VMH, KEGG or MetaCyc, so a group may be only a fragment of its pathway.

- 4-aminobenzoate-glutamate [extracellular space] + H+ [extracellular space] -> 4-aminobenzoate-glutamate [cytosol] + H+ [cytosol]. ABG4t2, encoded by k141_52_75.
- Cellobiose [extracellular space] + H+ [extracellular space] -> Cellobiose [cytosol] + H+ [cytosol]. CELBt2, encoded by k141_29_49.
- Beta D-Galactose [extracellular space] + H+ [extracellular space] -> Beta D-Galactose [cytosol] + H+ [cytosol]. GALt2_3, encoded by k141_29_49.
- Alpha D-glucose [extracellular space] + H+ [extracellular space] -> Alpha D-glucose [cytosol] + H+ [cytosol]. GLCAt2, encoded by k141_29_49.
- H+ [extracellular space] + D-Sorbitol [extracellular space] -> H+ [cytosol] + D-Sorbitol [cytosol]. D sorbitol transport in via proton symport, encoded by k141_29_49 or k141_37_133.
- Uracil [extracellular space] + Xanthine [extracellular space] -> Uracil [cytosol] + Xanthine [cytosol]. XANt3, encoded by k141_34_71.
- L-Aspartate [extracellular space] + Sodium [extracellular space] -> L-Aspartate [cytosol] + Sodium [cytosol]. Major Facilitator(MFS) TCDB:2.A.18.6.3, encoded by k141_34_10 or k141_36_29.